# De Novo Triacylglycerol Biosynthesis TG(24:0/22:1(13Z)/16:1(9Z)) (SMP0020347, PW021222)

Organism: Homo sapiens
Category: Metabolite Pathway / Metabolic

## Summary
A triglyceride (TG, triacylglycerol, TAG, or triacylglyceride) is an ester derived from glycerol and three fatty acids. Triglycerides are the main constituents of body fat in humans and other animals, as well as vegetable fat. They are also present in the blood to enable the bidirectional transference of adipose fat and blood glucose from the liver, and are a major component of human skin oils. (Wikipedia) De novo biosynthesis of triglycerides is also known as the phosphatidic acid pathway, and it is mainly associated with the liver and adipose tissue. All membrane-localized enzymes are coloured dark green in the image. First, dihydroxyacetone phosphate (or glycerone phosphate) from glycolysis is used by the cytosolic enzyme glycerol-3-phosphate dehydrogenase [NAD(+)] to synthesize sn-glycerol 3-phosphate. Second, the mitochondrial outer membrane enzyme glycerol-3-phosphate acyltransferase esterifies an acyl-group to the sn-1 position of sn-glycerol 3-phosphate to form 1-acyl-sn-glycerol 3-phosphate (lysophosphatidic acid or LPA). The next three steps are localized to the endoplasmic reticulum membrane. The enzyme 1-acyl-sn-glycerol-3-phosphate acyltransferase converts LPA into phosphatidic acid (1,2-diacyl-sn-glycerol 3-phosphate) by esterifying an acyl-group to the sn-2 position of the glycerol backbone. Next, magnesium-dependent phosphatidate phosphatase catalyzes the conversion of phosphatidic acid into diacylglycerol. Last, the enzyme diacylglycerol O-acyltransferase synthesizes triacylglycerol from diacylglycerol and a fatty acyl-CoA.

## Reactions and transport
1. NADH + Dihydroxyacetone phosphate + Hydrogen Ion => NAD + Glycerol 3-phosphate; enzyme: Glycerol-3-phosphate dehydrogenase [NAD(+)], cytoplasmic (GPD1)
2. Tetracosanoyl-CoA + Glycerol 3-phosphate => Coenzyme A + LPA(24:0/0:0); enzyme: Glycerol-3-phosphate acyltransferase 1, mitochondrial (GPAM)
3. LPA(24:0/0:0) + Erucoyl-CoA => Coenzyme A + PA(24:0/22:1(13Z)); enzyme: 1-acyl-sn-glycerol-3-phosphate acyltransferase alpha (AGPAT1)
4. Water + PA(24:0/22:1(13Z)) => DG(24:0/22:1(13Z)/0:0) + Phosphate; enzyme: Phosphatidate phosphatase LPIN1 (LPIN1)
5. DG(24:0/22:1(13Z)/0:0) + Palmitoleyl-CoA => Coenzyme A + TG(24:0/22:1(13Z)/16:1(9Z)); enzyme: Diacylglycerol O-acyltransferase 1 (DGAT1)

## Linked pathways
Glycolysis via Dihydroxyacetone phosphate

## Proteins
Glycerol-3-phosphate acyltransferase 1, mitochondrial (GPAM, Q9HCL2); Glycerol-3-phosphate dehydrogenase [NAD(+)], cytoplasmic (GPD1, P21695); 1-acyl-sn-glycerol-3-phosphate acyltransferase alpha (AGPAT1, Q99943); Diacylglycerol O-acyltransferase 1 (DGAT1, O75907); Phosphatidate phosphatase LPIN1 (LPIN1, Q14693)

## Metabolites
Coenzyme A; DG(24:0/22:1(13Z)/0:0); Dihydroxyacetone phosphate; Erucoyl-CoA; Glycerol 3-phosphate; Hydrogen Ion; LPA(24:0/0:0); NAD; NADH; PA(24:0/22:1(13Z)); Palmitoleyl-CoA; Phosphate; TG(24:0/22:1(13Z)/16:1(9Z)); Tetracosanoyl-CoA; Water

## References
PMID 18238778, PMID 21873652, PMID 16214399, PMID 8944226, PMID 24549054, PMID 7772607, PMID 14702039, PMID 17974005